# Vitamin B6 metabolism - Bacillus velezensis NAU-B3
KEGG pathway bamb00750
Organism: Bacillus velezensis NAU-B3 (Prokaryotes > Bacteria > Bacilli > Bacillus)
Genes are placed on KEGG's reference pathway by orthology. The organism may not use every step.
Class: Metabolism > Metabolism of cofactors and vitamins

Reactions:
  2-Oxo-3-hydroxy-4-phosphobutanoate <=> O-Phospho-4-hydroxy-L-threonine. O-Phospho-4-hydroxy-L-threonine + 2-Oxoglutarate <=> 2-Oxo-3-hydroxy-4-phosphobutanoate + L-Glutamate (R05085, EC 2.6.1.52). Catalysed by phosphoserine aminotransferase: serC (BAPNAU_2773).
  D-Ribose 5-phosphate + D-Glyceraldehyde 3-phosphate + L-Glutamine => Pyridoxal phosphate. D-Ribose 5-phosphate + D-Glyceraldehyde 3-phosphate + L-Glutamine <=> Pyridoxal phosphate + L-Glutamate + 3 H2O + Orthophosphate (R10089, EC 4.3.3.6). Catalysed by pyridoxal 5'-phosphate synthase pdxS subunit: pdxS (BAPNAU_0011); pyridoxal 5'-phosphate synthase pdxT subunit: pdxT (BAPNAU_0012).
  O-Phospho-4-hydroxy-L-threonine => 4-Hydroxy-L-threonine. O-Phospho-4-hydroxy-L-threonine + H2O <=> 4-Hydroxy-L-threonine + Orthophosphate (R05086, EC 4.2.3.1). Catalysed by threonine synthase: thrC (BAPNAU_3116).
  Pyridoxal => Pyridoxal phosphate. ATP + Pyridoxal <=> ADP + Pyridoxal phosphate (R00174, EC 2.7.1.35). Catalysed by pyridoxine kinase: thiD (BAPNAU_3722).
  Pyridoxine => Pyridoxine phosphate. ATP + Pyridoxine <=> ADP + Pyridoxine phosphate (R01909, EC 2.7.1.35). Catalysed by pyridoxine kinase: thiD.
  Pyridoxamine => Pyridoxamine phosphate. ATP + Pyridoxamine <=> ADP + Pyridoxamine phosphate (R02493, EC 2.7.1.35). Catalysed by pyridoxine kinase: thiD.

Modules complete in this genome:
  Pyridoxal phosphate biosynthesis, R5P + glyceraldehyde-3P + glutamine => pyridoxal-P (M00916)
